One subsystem of ecoli (brunosate21-a11y/Metabolic-Modeling-Workflow.), a genome-scale metabolic model of an organism or community that the file does not name: 14 reactions and 32 genes.
The model file names no subsystems; reactions are grouped by the subsystem or pathway that their identifiers have in BiGG, VMH, KEGG or MetaCyc, so a group may be only a fragment of its pathway.

1. Alanyl aminopeptidase (cys-gly), EC 3.4.11.1, 3.4.11.2, 3.4.11.23, 3.4.13.-, 3.4.13.18
   Cys Gly + H2O -> L-Cysteine + Glycine  (cytosol)
   Genes: NP_414710.1 or NP_414772.1 or NP_415452.1 or NP_416886.1 or NP_417018.4 or NP_418681.1 or YP_026169.1

2. Cysteine Desulfhydrase, EC 4.4.1.1, 4.4.1.28, 4.4.1.8
   L-Cysteine + H2O -> Hydrogen sulfide + Ammonium + Pyruvate  (cytosol)
   Genes: NP_417481.1 or NP_418164.4

3. Cysteine synthase, EC 2.5.1.47, 2.5.1.65
   O-Acetyl-L-serine + Hydrogen sulfide -> Acetate + L-Cysteine + H+  (cytosol)
   Genes: NP_416909.1 or NP_416916.1

4. Cysteine desulfurase
   L-Cysteine <-> L-Alanine + Sulfur  (cytosol)
   Genes: YP_026169.1

5. Cysteine transaminase, EC 2.6.1.1, 2.6.1.3
   2-Oxoglutarate + L-Cysteine -> L-Glutamate + Mercaptopyruvate  (cytosol)
   Genes: NP_415448.1

6. 3-mercaptopyruvate sulfurtransferase, EC 2.8.1.2
   Hydrogen cyanide + Mercaptopyruvate -> H+ + Pyruvate + Thiocyanate  (cytosol)
   Genes: NP_417016.4

7. D-cysteine desulfhydrase, EC 4.4.1.15
   D-Cysteine + H2O -> Hydrogen sulfide + Ammonium + Pyruvate  (cytosol)
   Genes: NP_416429.4

8. Sulfate adenyltransferase, EC 2.7.7.4
   ATP + GTP + H2O + Sulfate -> Adenosine 5'-phosphosulfate + GDP + Phosphate + Diphosphate  (cytosol)
   Genes: NP_417232.1 or (NP_417231.1 and NP_417232.1)

9. Adenylyl-sulfate kinase, EC 2.7.1.25
   Adenosine 5'-phosphosulfate + ATP -> ADP + H+ + 3'-Phosphoadenylyl sulfate  (cytosol)
   Genes: NP_417230.1

10. Phosphoadenylyl-sulfate reductase (thioredoxin), EC 1.8.4.8
   3'-Phosphoadenylyl sulfate + Reduced thioredoxin -> 2 H+ + Adenosine 3',5'-bisphosphate + Sulfite + Oxidized thioredoxin  (cytosol)
   Genes: NP_415025.4 or NP_415135.1 or NP_417242.1 or (NP_417077.1 and NP_417242.1) or (NP_417242.1 and NP_418228.2)

11. 3',5'-bisphosphate nucleotidase, EC 3.1.3.7, 3.1.3.97
   H2O + Adenosine 3',5'-bisphosphate -> AMP + Phosphate  (cytosol)
   Genes: NP_418635.1

12. Sulfite reductase (NADPH2), EC 1.8.1.2
   5 H+ + 3 Nicotinamide adenine dinucleotide phosphate - reduced + Sulfite -> 3 H2O + Hydrogen sulfide + 3 Nicotinamide adenine dinucleotide phosphate  (cytosol)
   Genes: NP_417243.1 and NP_417244.1

13. Phosphoadenylyl-sulfate reductase (glutaredoxin), EC 1.8.4.8
   Glutaredoxin (reduced) + 3'-Phosphoadenylyl sulfate -> Glutaredoxin (oxidized) + 2 H+ + Adenosine 3',5'-bisphosphate + Sulfite  (cytosol)
   Genes: NP_417159.1 or NP_417242.1 or (NP_415370.1 and NP_417242.1) or (NP_415582.1 and NP_417242.1) or (NP_416171.1 and NP_417242.1) or (NP_417242.1 and NP_418067.1)

14. Serine O-acetyltransferase, EC 2.3.1.30
   Acetyl-CoA + L-Serine <-> O-Acetyl-L-serine + Coenzyme A  (cytosol)
   Genes: NP_416562.1 or NP_418064.1

Subsystem: Cysteine Metabolism